AGORA2 Escherichia coli KTE236, a genome-scale metabolic model of Escherichia coli KTE236: subsystems with one or two reactions

Zeatin biosynthesis
1. 2-Isopentenyl-diphosphate:ATP delta2-isopentenyltransferase (2IPDPIPT)
   ATP + Dimethylallyl diphosphate + H+ <-> Isopentenyladenosine-5-triphosphate + Diphosphate  (cytosol)
   Genes: A197_RS03710 or WP_000764731.1
2. 2-Isopentenyl-diphosphate:ADP delta2-isopentenyltransferase (IPDPIPT)
   ADP + Dimethylallyl diphosphate + H+ <-> Isopnetenyladenosine-5-diphosphate + Diphosphate  (cytosol)
   Genes: WP_000764731.1 or A197_RS03710

Toluene degradation
1. (3S)-3-Hydroxyacyl-CoA:NAD+ oxidoreductase (3HACOAOR)
   (Hydroxymethylphenyl)succinyl-CoA + NAD+ <-> Benzoylsuccinyl-CoA + H+ + NADH  (cytosol)
   Genes: A197_RS00025 or A197_RS08450
2. 4-Carboxymethyl-4-methylbut-2-en-1,4-olide methylmutase (CMMBMM)
   4-Methylmuconolactone <-> 3-Methylmuconolactone  (cytosol)
   Genes: WP_001295318.1

Carbon fixation pathways in prokaryotes
1. 3-Hydroxypropionyl-CoA hydro-lyase (3HPCOAHL)
   3-hydroxypropanoyl-CoA(4-) <-> H2O + acryloyl-CoA(4-)  (cytosol)
   Genes: (A197_RS00025 or A197_RS08450) or (A197_RS11265 or WP_001069467.1)

Glycine, serine and threonine metabolism
1. 2-Aminobut-2-enoate aminohydrolase (spontaneous) (ABAH)
   2-Aminobut-2-enoate + H2O <-> 2-Oxobutanoate + Ammonium  (cytosol)
   Genes: A197_RS10685

Atrazine degradation
1. biuret amidohydrolase (BUAMDH)
   Biuret + H2O <-> Allophanate + Ammonium  (cytosol)
   Genes: A197_RS03225 or WP_000114986.1
2. Biuret amidohydrolase (BURTADH)
   Biuret + H2O + H+ <-> CO2 + Ammonium + Urea  (cytosol)
   Genes: A197_RS03225 or WP_000114986.1

Transport, extracellular
1. Benzamide diffusion extracellular to periplasm (BZAMtex)
   Benzamide [extracellular space] <-> Benzamide [periplasm]

C5-branched dibasic acid metabolism
1. (3S)-citryl-CoA oxaloacetate-lyase (acetyl-CoA-forming) (CCOAOAAL)
   (3S)-Citryl-CoA <-> Acetyl-CoA + H+ + Oxaloacetate  (cytosol)
   Genes: A197_RS15620

Oxidative phosphorylation
1. Cytochrome c peroxidase (CCP), EC 1.11.1.5
   2 Ferrocytochrome C + Hydrogen peroxide + 2 H+ -> 2 Ferricytochrome c + 2 H2O  (cytosol)
   Genes: WP_001551805.1
2. Inorganic Diphosphatase (PPA), EC 3.6.1.1
   H2O + Diphosphate -> H+ + 2 phosphate  (cytosol)
   Genes: A197_RS22090 or WP_000055075.1

Biosynthesis of siderophore group nonribosomal peptides
1. isochorismatase (ICHORT), EC 3.3.2.1
   H2O + Isochorismate -> 2,3-Dihydro-2,3-dihydroxybenzoate + Pyruvate  (cytosol)
   Genes: A197_RS18150
2. 2,3-dihydro-2,3-dihydroxybenzoate dehydrogenase (DHBD), EC 1.3.1.28
   2,3-Dihydro-2,3-dihydroxybenzoate + NAD+ <-> 2,3-Dihydroxybenzoate + H+ + NADH  (cytosol)
   Genes: A197_RS18145

Polyketide sugar unit biosynthesis
1. CDP-4-dehydro-3,6-dideoxy-D-glucose:NAD+ 3-oxydoreductase (DHDDOGOR)
   CDP-4-dehydro-3-6-dideoxy-D-glucose + H2O + NAD+ <-> CDP-4-dehydro-6-deoxy-D-glucose + H+ + NADH  (cytosol)
   Genes: WP_000643332.1
2. CDP-4-dehydro-3,6-dideoxy-D-glucose:NADP+ 3-oxydoreductase (DHDGOR)
   CDP-4-dehydro-3-6-dideoxy-D-glucose + H2O + NADP+ <-> CDP-4-dehydro-6-deoxy-D-glucose + H+ + NADPH  (cytosol)
   Genes: WP_000643332.1

Nicotine degradation
1. 2,3-Dimethylmalate pyruvate-lyase (DMMPL)
   2,3-Dimethylmalate <-> Propionate + Pyruvate  (cytosol)
   Genes: WP_000639996.1

Diterpenoid biosynthesis
1. (Gibberellin-9),2-oxoglutarate:oxygen oxidoreductase (3beta-hydroxylating) (G92OGLUOR)
   2-Oxoglutarate + Gibberellin A9 + O2 <-> CO2 + Gibberellin A4 + Succinate  (cytosol)
   Genes: WP_001550709.1
2. (Gibberellin-20),2-oxoglutarate:oxygen oxidoreductase (3beta-hydroxylating) (GOGOR)
   2-Oxoglutarate + Gibberellin 20 + O2 -> CO2 + Gibberellin 1 + Succinate  (cytosol)
   Genes: WP_001550709.1

Heparan sulfate degradation
1. B-galactosidase (Lactulose) (GALASE_LACTL)
   H2O + Lactulose -> D-Fructose + D-Galactose  (cytosol)
   Genes: 1181780.3.312_12.peg

tRNA Charging
1. glutamyl-tRNA reductase (GLUTRR), EC 1.2.1.70
   L-Glutamyl-tRNA(Glu) + H+ + NADPH -> L-Glutamate 1-semialdehyde + NADP+ + tRNA (Glu)  (cytosol)
   Genes: WP_001299679.1 or A197_RS14765
2. Glutamyl-tRNA synthetase (GLUTRS), EC 6.1.1.17
   ATP + L-glutamate + tRNA (Glu) -> AMP + L-Glutamyl-tRNA(Glu) + Diphosphate  (cytosol)
   Genes: A197_RS08225

Glycosphingolipid metabolism
1. Beta-Galactosidase (HMR_0819), EC 3.2.1.23
   gibberellin A1(1-) + H2O -> GA2 + D-Galactose  (cytosol)
   Genes: A197_RS19275 or WP_001550695.1

Arachidonic acid metabolism
1. Glutathione Peroxidase (HMR_0960), EC 1.11.1.9
   5(S)-HPETE(1-) + 2 Reduced glutathione -> 5(S)-HETE + Oxidized glutathione + H2O  (cytosol)
   Genes: WP_001154182.1 or A197_RS12235

Bile acid synthesis
1. Propanoyl Coenzyme A C-Acyltransferase cytosolic (HMR_1710c)
   3a,7a-Dihydroxy-5b-24-oxocholestanoyl-CoA + CoA -> chenodeoxycholoyl coenzyme a + Propanoyl-CoA  (cytosol)
   Genes: A197_RS19285 or WP_001445686.1
2. Alcohol Dehydrogenase Bile Acid Biosynthesis (r0739)
   NAD+ + 5beta-cholestane-3alpha,7alpha,26-triol <-> H+ + NADH + 3alpha,7alpha-dihydroxy-5beta-cholestan-26-al  (cytosol)
   Genes: WP_001058802.1 or A197_RS13315 or WP_001362455.1 or A197_RS21885 or A197_RS14625 or A197_RS19365 or WP_001288713.1 or WP_000645196.1 or A197_RS01705 or WP_001519241.1

Histone phosphorylation
1. [Protein]-L-serine epimerase (LSERE)
   Protein serine <-> [Protein]-D-serine  (cytosol)
   Genes: WP_001445912.1 or A197_RS23390
2. ATP:protein-L-histidine N(pi)-phosphotransferase (PHPT)
   ATP + Protein histidine -> ADP + H+ + Protein N-pros-phosphohistidine  (cytosol)
   Genes: A197_RS08670 or A197_RS03995 or WP_000095707.1

Limonene and pinene degradation
1. cis-2-Methyl-5-isopropylhexa-2,5-dienal dehydrogenase (MIPHDDH)
   cis-2-Methyl-5-isopropylhexa-2,5-dienal + H2O + NAD+ <-> cis-2-Methyl-5-isopropylhexa-2,5-dienoic acid + 2 H+ + NADH  (cytosol)
   Genes: WP_000799961.1 or WP_001289165.1 or A197_RS02565
2. trans-2-Methyl-5-isopropylhexa-2,5-dienal dehydrogenase (TMIPHDH)
   H2O + NAD+ + trans-2-Methyl-5-isopropylhexa-2,5-dienal <-> 2 H+ + NADH + trans-2-Methyl-5-isopropylhexa-2,5-dienoic acid  (cytosol)
   Genes: WP_001289165.1 or WP_000799961.1 or A197_RS02565

Naphthalene degradation
1. Spore photoproduct lyase (EC 4.1.99.-) (NP2MSUCCS)
   2-Methylnaphthalene + Fumarate -> Naphthyl-2-methyl-succinic acid  (cytosol)
   Genes: WP_001551665.1
2. Acetyl-CoA:acetoacetyl-CoA transferase, alpha subunit (EC 2.8.3.8) (SNCOAT), EC 2.8.3.-
   Naphthyl-2-methyl-succinic acid + Succinyl-CoA <-> Naphthyl-2-methyl-succinyl-CoA + Succinate  (cytosol)
   Genes: (A197_RS12320 or A197_RS09030) and (A197_RS09035 or A197_RS12320)

D-Arginine and D-ornithine metabolism
1. Ornithine racemase (ORNR)
   Ornithine <-> D-ornithinium(1+)  (cytosol)
   Genes: A197_RS00025 or A197_RS08450

Cyanoamino acid metabolism
1. (Z)-phenylacetaldehyde-oxime hydro-lyase (PACALDOHL)
   (Z)-Phenylacetaldehyde oxime <-> Benzyl cyanide + H2O  (cytosol)
   Genes: WP_001550427.1 or A197_RS14905 or A197_RS22945 or WP_001550984.1

CoA catabolism
1. (R)-Pantetheine Amidohydrolase (PNTEH), EC 3.5.1.92
   H2O + pantetheine -> cysteaminium + (R)-Pantothenate  (cytosol)
   Genes: WP_001551206.1 or A197_RS11800
2. ATP:Pantothenate 4-Phosphotransferase (r0679), EC 2.7.1.33
   N-[(R)-pantothenoyl]-L-cysteinate + ATP <-> N-((R)-4-Phosphopantothenoyl)-L-cysteine + ADP + H+  (cytosol)
   Genes: A197_RS23355

Lipoate metabolism
1. RE1944 (RE1944C), EC 2.3.1.65
   ATP + Lipoate <-> lipoyl-AMP(1-) + Diphosphate  (cytosol)
   Genes: A197_RS21120 or A197_RS21115

Isoquinoline alkaloid biosynthesis
1. (R)-reticuline:NADP+ oxidoreductase (RTCLNOR)
   1,2-Dehydroreticulinium + NADPH <-> NADP+ + (R)-Reticuline  (cytosol)
   Genes: A197_RS02135
2. S-Adenosyl-L-methionine:unsaturated-phospholipid methyltransferase (SALMMT)
   S-Adenosyl-L-methionine + Phospholipid olefinic fatty acid <-> S-Adenosyl-L-homocysteine + H+ + Phospholipid methylene fatty acid  (cytosol)
   Genes: A197_RS00080

Carbon fixation in photosynthetic organisms
1. Sedoheptulose 1,7-bisphosphate 1-phosphohydrolase (S17BPH)
   H2O + Sedoheptulose 1,7-bisphosphate -> phosphate + Sedoheptulose 7-phosphate  (cytosol)
   Genes: A197_RS10010

Selenoamino acid metabolism
1. Selenophosphate Synthase (SELNPS), EC 2.7.9.3
   ATP + H2O + Selenide -> AMP + phosphate + Selenophosphate  (cytosol)
   Genes: A197_RS11705 or (WP_000371928.1 or WP_001328828.1)